# Microbial metabolism in diverse environments - Janthinobacterium sp. Marseille (part 2 of 2)
KEGG pathway mms01120
Organism: Janthinobacterium sp. Marseille (Prokaryotes > Bacteria > Betaproteobacteria > Janthinobacterium)
The steps and any description are KEGG's general ones. This genome's genes are matched to them by orthology.
Only part of this genome's gene assignments is listed here.

Further reactions
* Pyruvate <=> Acetyl-CoA. Pyruvate + CoA + NAD+ <=> Acetyl-CoA + CO2 + NADH + H+ (R00209, EC 1.2.1.104). Catalysed by pyruvate dehydrogenase E1 component: aceE1 (mma_0673), aceE2 (mma_1883); dihydrolipoyl dehydrogenase: lpdA (mma_0676), pdhD1 (mma_1514), pdhD2 (mma_3575); pyruvate dehydrogenase E2 component (dihydrolipoyllysine-residue acetyltransferase): aceF (mma_0674).
* Succinate semialdehyde <=> Succinate. Succinate semialdehyde + NAD+ + H2O <=> Succinate + NADH + H+ (R00713, EC 1.2.1.16). Catalysed by succinate-semialdehyde dehydrogenase / glutarate-semialdehyde dehydrogenase: gabD.
* Succinate semialdehyde <=> Succinate. Succinate semialdehyde + NADP+ + H2O <=> Succinate + NADPH + H+ (R00714, EC 1.2.1.16, 1.2.1.79). Catalysed by succinate-semialdehyde dehydrogenase / glutarate-semialdehyde dehydrogenase: gabD.
* L-Glutamate <=> L-Glutamine. 2 L-Glutamate + NADP+ <=> L-Glutamine + 2-Oxoglutarate + NADPH + H+ (R00114, EC 1.4.1.13). Catalysed by glutamate synthase (NADPH) large chain: gltB; glutamate synthase (NADPH) small chain: gltD.
* L-Glutamate <=> 2-Oxoglutarate. L-Glutamate + NAD+ + H2O <=> 2-Oxoglutarate + Ammonia + NADH + H+ (R00243, EC 1.4.1.3). Catalysed by glutamate dehydrogenase (NAD(P)+): gdhA1.
* 2-Oxoglutarate <=> Succinyl-CoA. 2-Oxoglutarate + CoA + NAD+ <=> Succinyl-CoA + CO2 + NADH + H+ (R08549, EC 1.2.1.105). Catalysed by 2-oxoglutarate dehydrogenase E1 component: sucA (mma_1512); dihydrolipoyl dehydrogenase: lpdA, pdhD1, pdhD2; 2-oxoglutarate dehydrogenase E2 component (dihydrolipoamide succinyltransferase): sucB (mma_1513).
* L-Glutamate <=> L-Glutamyl-tRNA(Glu). tRNA(Glu) + L-Glutamate + ATP <=> L-Glutamyl-tRNA(Glu) + Diphosphate + AMP (R05578, EC 6.1.1.17). Catalysed by glutamyl-tRNA synthetase: gltX (mma_1113).
* L-Glutamyl-tRNA(Glu) <=> (S)-4-Amino-5-oxopentanoate. L-Glutamyl-tRNA(Glu) + NADPH + H+ <=> (S)-4-Amino-5-oxopentanoate + tRNA(Glu) + NADP+ (R04109, EC 1.2.1.70). Catalysed by glutamyl-tRNA reductase: hemA (mma_0214).
* (S)-4-Amino-5-oxopentanoate <=> 5-Aminolevulinate. 5-Aminolevulinate <=> (S)-4-Amino-5-oxopentanoate (R02272, EC 5.4.3.8). Catalysed by glutamate-1-semialdehyde 2,1-aminomutase: hemL (mma_2959).
* 5-Aminolevulinate <=> Porphobilinogen. 2 5-Aminolevulinate <=> Porphobilinogen + 2 H2O (R00036, EC 4.2.1.24). Catalysed by porphobilinogen synthase: hemB (mma_3378).
* Porphobilinogen <=> Hydroxymethylbilane. 4 Porphobilinogen + H2O <=> Hydroxymethylbilane + 4 Ammonia (R00084, EC 2.5.1.61). Catalysed by hydroxymethylbilane synthase: hemC (mma_1142).
* Hydroxymethylbilane <=> Uroporphyrinogen III. Hydroxymethylbilane <=> Uroporphyrinogen III + H2O (R03165, EC 4.2.1.75). Catalysed by uroporphyrinogen-III synthase: hemD (mma_1143).
* Uroporphyrinogen III <=> Precorrin 2. 2 S-Adenosyl-L-methionine + Uroporphyrinogen III <=> 2 S-Adenosyl-L-homocysteine + Precorrin 2 (R03194, EC 2.1.1.107). Catalysed by uroporphyrin-III C-methyltransferase: cobA (mma_0487), cysG (mma_2457); uroporphyrin-III C-methyltransferase: hemX (mma_1144).
* Isocitrate <=> Glyoxylate. Isocitrate <=> Succinate + Glyoxylate (R00479, EC 4.1.3.1). Catalysed by isocitrate/methylisocitrate lyase: aceA.
* Isocitrate <=> 2-Oxoglutarate. Isocitrate + NAD+ <=> 2-Oxoglutarate + CO2 + NADH + H+ (R00709, EC 1.1.1.41). Catalysed by isocitrate dehydrogenase (NAD+): idh (mma_3499).
* 3-Phospho-D-glycerate <=> 3-Phosphonooxypyruvate. 3-Phospho-D-glycerate + NAD+ <=> 3-Phosphonooxypyruvate + NADH + H+ (R01513, EC 1.1.1.95). Catalysed by D-3-phosphoglycerate dehydrogenase / 2-oxoglutarate reductase: serA (mma_3685).
* D-Ribose 5-phosphate <=> 5-Phospho-alpha-D-ribose 1-diphosphate. ATP + D-Ribose 5-phosphate <=> AMP + 5-Phospho-alpha-D-ribose 1-diphosphate (R01049, EC 2.7.6.1). Catalysed by ribose-phosphate pyrophosphokinase: prsA (mma_3128).
* D-Lysine <=> 6-Amino-2-oxohexanoate. D-Lysine + 2-Oxo acid <=> 6-Amino-2-oxohexanoate + D-Amino acid (R02851, EC 2.6.1.21). Catalysed by D-alanine transaminase: dat (mma_3249).
* L-Serine <=> O-Acetyl-L-serine. L-Serine + Acetyl-CoA <=> O-Acetyl-L-serine + CoA (R00586, EC 2.3.1.30). Catalysed by serine O-acetyltransferase: cysE2 (mma_2113), cysE3 (mma_2487).
* L-Serine <=> 5,10-Methylenetetrahydromethanopterin. L-Serine + 5,6,7,8-Tetrahydromethanopterin <=> 5,10-Methylenetetrahydromethanopterin + Glycine + H2O (R09099, EC 2.1.2.1). Catalysed by glycine hydroxymethyltransferase: glyA.
* 2-Phospho-D-glycerate <=> 3-Phospho-D-glycerate (R01518, EC 5.4.2.11). Catalysed by 2,3-bisphosphoglycerate-dependent phosphoglycerate mutase: gpm2 (mma_3222), gpm3 (mma_3476); 2,3-bisphosphoglycerate-dependent phosphoglycerate mutase: gpm1 (mma_0305).
* alpha-D-Glucose 6-phosphate <=> beta-D-Fructose 6-phosphate (R02740, EC 5.3.1.9). Catalysed by glucose-6-phosphate isomerase: pgi.
* 4-Hydroxybenzoate <=> Phenol. 4-Hydroxybenzoate <=> Phenol + CO2 (R01238, EC 4.1.1.61). Catalysed by flavin prenyltransferase: ubiX (mma_3265).
* Formate <=> CO2. Formate + NAD+ <=> H+ + CO2 + NADH (R00519, EC 1.17.1.9). Catalysed by formate dehydrogenase: fdh (mma_3661); formate dehydrogenase major subunit: fdhA1 (mma_0403), fdhA2 (mma_1970), fdsA (mma_3652); formate dehydrogenase iron-sulfur subunit: fdhB2 (mma_1969), fdsB (mma_3653); formate dehydrogenase subunit delta: fdsD (mma_3650); formate dehydrogenase subunit gamma: fdhC (mma_1967), fdnI (mma_3654); formate dehydrogenase beta subunit: fdhB1 (mma_0402).
* Formaldehyde <=> S-(Hydroxymethyl)glutathione. Glutathione + Formaldehyde <=> S-(Hydroxymethyl)glutathione (R06982, EC 4.4.1.22). Catalysed by S-(hydroxymethyl)glutathione synthase: mma_2819.
* S-(Hydroxymethyl)glutathione <=> S-Formylglutathione. S-(Hydroxymethyl)glutathione + NAD+ <=> S-Formylglutathione + NADH + H+ (R06983, EC 1.1.1.284). Catalysed by S-(hydroxymethyl)glutathione dehydrogenase / alcohol dehydrogenase: adhC (mma_0221), adhI (mma_1172).
* S-Formylglutathione <=> Formate. S-Formylglutathione + H2O <=> Formate + Glutathione (R00527, EC 3.1.2.12). Catalysed by S-formylglutathione hydrolase: mma_0220, fghA (mma_1171).
* D-Gluconic acid <=> 2-Keto-D-gluconic acid. D-Gluconic acid + NADP+ <=> 2-Keto-D-gluconic acid + NADPH + H+ (R01739, EC 1.1.1.215). Catalysed by glyoxylate/hydroxypyruvate/2-ketogluconate reductase: mma_0721.
* L-Aspartate 4-semialdehyde <=> (2S,4S)-4-Hydroxy-2,3,4,5-tetrahydrodipicolinate. L-Aspartate 4-semialdehyde + Pyruvate <=> (2S,4S)-4-Hydroxy-2,3,4,5-tetrahydrodipicolinate + H2O (R10147, EC 4.3.3.7). Catalysed by 4-hydroxy-tetrahydrodipicolinate synthase: dapA1 (mma_1282), dapA2 (mma_1802).
* Ectoine <=> 5-Hydroxyectoine. Ectoine + 2-Oxoglutarate + Oxygen <=> 5-Hydroxyectoine + Succinate + CO2 (R08050, EC 1.14.11.55). Catalysed by ectoine hydroxylase: mma_3598.
* 3-Hydroxypimeloyl-CoA <=> 3-Oxopimeloyl-CoA. 3-Hydroxypimeloyl-CoA + NAD+ <=> 3-Oxopimeloyl-CoA + NADH + H+ (R05305, EC 1.1.1.35). Catalysed by 3-hydroxyacyl-CoA dehydrogenase: mma_3090.
* 3-Oxopimeloyl-CoA <=> Glutaryl-CoA. 3-Oxopimeloyl-CoA + CoA <=> Glutaryl-CoA + Acetyl-CoA (R05586, EC 2.3.1.16). Catalysed by acetyl-CoA acyltransferase: fadA.
* 3-Methylxanthine <=> Xanthine. 3-Methylxanthine + NADH + H+ + Oxygen <=> Xanthine + NAD+ + Formaldehyde + H2O (R07967, EC 1.14.13.179). Catalysed by methylxanthine N3-demethylase: mma_0224.
* Xanthine <=> Urate. Xanthine + NAD+ + H2O <=> Urate + NADH + H+ (R02103, EC 1.17.1.4). Catalysed by xanthine dehydrogenase small subunit: xdhA (mma_0507); xanthine dehydrogenase large subunit: xdhB (mma_0506).
* 5-Hydroxyisourate <=> 5-Hydroxy-2-oxo-4-ureido-2,5-dihydro-1H-imidazole-5-carboxylate. 5-Hydroxyisourate + H2O <=> 5-Hydroxy-2-oxo-4-ureido-2,5-dihydro-1H-imidazole-5-carboxylate (R06601, EC 3.5.2.17). Catalysed by 5-hydroxyisourate hydrolase: mma_0518.
* (S)-Allantoin <=> Allantoate. (S)-Allantoin + H2O <=> Allantoate (R02425, EC 3.5.2.5). Catalysed by allantoinase: mma_0517.
* Urea <=> HCO3- + Ammonia. Urea + 2 H2O <=> HCO3- + 2 Ammonia (R13420, EC 3.5.1.5). Catalysed by urease subunit alpha: ureC (mma_1814); urease subunit beta: ureB (mma_1813); urease subunit gamma: ureA (mma_1812).
* Allantoate <=> (S)-Ureidoglycine. Allantoate + H2O <=> (S)-Ureidoglycine + Ammonia + CO2 (R02423, EC 3.5.3.9). Catalysed by allantoate deiminase: amaB1 (mma_0032).
* 3-Methylxanthine <=> Xanthine. 3-Methylxanthine + NADPH + H+ + Oxygen <=> Xanthine + NADP+ + Formaldehyde + H2O (R07968, EC 1.14.13.179). Catalysed by methylxanthine N3-demethylase: mma_0224.
* Theophylline <=> 1-Methylxanthine. Theophylline + NADH + H+ + Oxygen <=> 1-Methylxanthine + NAD+ + Formaldehyde + H2O (R07975, EC 1.14.13.179). Catalysed by methylxanthine N3-demethylase: mma_0224.
* Theophylline <=> 1-Methylxanthine. Theophylline + NADPH + H+ + Oxygen <=> 1-Methylxanthine + NADP+ + Formaldehyde + H2O (R07976, EC 1.14.13.179). Catalysed by methylxanthine N3-demethylase: mma_0224.
* Acrylic acid <=> Acrylamide. Acrylic acid + Ammonia <=> Acrylamide + H2O (R05551, EC 3.5.1.4). Catalysed by amidase: mma_0770.
* Thiosulfate <=> Sulfite. Thiosulfate + Cyanide ion <=> Sulfite + Thiocyanate (R01931, EC 2.8.1.1). Catalysed by thiosulfate/3-mercaptopyruvate sulfurtransferase: sseA1 (mma_0256), sseA2 (mma_0326).
* Carbamoyl phosphate <=> Ammonia + CO2. ATP + Ammonia + HCO3- <=> ADP + Carbamoyl phosphate + H2O (R00150, EC 2.7.2.2). Catalysed by carbamate kinase: arcC1 (mma_1119), arcC2 (mma_3569).
* D-Glucose 1-phosphate <=> UDP-glucose. UTP + D-Glucose 1-phosphate <=> Diphosphate + UDP-glucose (R00289, EC 2.7.7.9). Catalysed by UTP--glucose-1-phosphate uridylyltransferase: galU (mma_2064); UTP---glucose-1-phosphate uridylyltransferase: mpg (mma_0645).
* O-Phospho-L-serine <=> L-Serine. O-Phospho-L-serine + H2O <=> L-Serine + Orthophosphate (R00582, EC 3.1.3.3). Catalysed by phosphoserine phosphatase: serB (mma_1407).
* Ethanol <=> Acetaldehyde. Ethanol + NADP+ <=> Acetaldehyde + NADPH + H+ (R00746, EC 1.1.1.2). Catalysed by alcohol dehydrogenase (NADP+): adh (mma_1872).
* Ethanol <=> Acetaldehyde. Ethanol + NAD+ <=> Acetaldehyde + NADH + H+ (R00754, EC 1.1.1.1). Catalysed by S-(hydroxymethyl)glutathione dehydrogenase / alcohol dehydrogenase: adhC, adhI.
* D-Fructose 1-phosphate <=> Glycerone phosphate. D-Fructose 1-phosphate <=> Glycerone phosphate + D-Glyceraldehyde (R02568, EC 4.1.2.13). Catalysed by fructose-bisphosphate aldolase, class II: fba.
* D-Glucose 1-phosphate <=> alpha-D-Glucose 6-phosphate (R00959, EC 5.4.2.2). Catalysed by phosphomannomutase / phosphoglucomutase: algC (mma_2943).
* Pyridoxamine <=> Pyridoxal. Pyridoxamine + H2O + Oxygen <=> Pyridoxal + Ammonia + Hydrogen peroxide (R01710, EC 1.4.3.5). Catalysed by pyridoxamine 5'-phosphate oxidase: pdxH (mma_2836).
* Pyridoxine <=> Pyridoxal. Pyridoxine + Oxygen <=> Pyridoxal + Hydrogen peroxide (R01711, EC 1.4.3.5). Catalysed by pyridoxamine 5'-phosphate oxidase: pdxH.
* L-Homoserine <=> O-Phospho-L-homoserine. ATP + L-Homoserine <=> ADP + O-Phospho-L-homoserine (R01771, EC 2.7.1.39). Catalysed by homoserine kinase type II: thrB (mma_0321).
* O-Phospho-L-homoserine <=> L-Threonine. O-Phospho-L-homoserine + H2O <=> L-Threonine + Orthophosphate (R01466, EC 4.2.3.1). Catalysed by threonine synthase: thrC (mma_1313).
* L-Homoserine <=> L-Aspartate 4-semialdehyde. L-Homoserine + NAD+ <=> L-Aspartate 4-semialdehyde + NADH + H+ (R01773, EC 1.1.1.3). Catalysed by homoserine dehydrogenase: thrA (mma_1312).
* L-Homoserine <=> L-Aspartate 4-semialdehyde. L-Homoserine + NADP+ <=> L-Aspartate 4-semialdehyde + NADPH + H+ (R01775, EC 1.1.1.3). Catalysed by homoserine dehydrogenase: thrA.
* L-Homoserine <=> O-Succinyl-L-homoserine. Succinyl-CoA + L-Homoserine <=> CoA + O-Succinyl-L-homoserine (R01777, EC 2.3.1.46). Catalysed by homoserine O-acetyltransferase/O-succinyltransferase: metX (mma_0181).
* N-Succinyl-LL-2,6-diaminoheptanedioate <=> LL-2,6-Diaminoheptanedioate. N-Succinyl-LL-2,6-diaminoheptanedioate + H2O <=> Succinate + LL-2,6-Diaminoheptanedioate (R02734, EC 3.5.1.18). Catalysed by succinyl-diaminopimelate desuccinylase: mma_0031, dapE (mma_2072).
* LL-2,6-Diaminoheptanedioate <=> meso-2,6-Diaminoheptanedioate (R02735, EC 5.1.1.7). Catalysed by diaminopimelate epimerase: dapF (mma_3201).
* meso-2,6-Diaminoheptanedioate <=> L-Lysine. meso-2,6-Diaminoheptanedioate <=> L-Lysine + CO2 (R00451, EC 4.1.1.20). Catalysed by diaminopimelate decarboxylase: lysA (mma_3371).
* Vanillate <=> 3,4-Dihydroxybenzoate. Vanillate + Oxygen + NADH + H+ <=> 3,4-Dihydroxybenzoate + NAD+ + H2O + Formaldehyde (R05274, EC 1.14.13.82). Catalysed by vanillate monooxygenase ferredoxin subunit: mma_1673.
* 3-Hydroxy-3-(4-methylpent-3-en-1-yl)glutaryl-CoA <=> 7-Methyl-3-oxo-6-octenoyl-CoA. 3-Hydroxy-3-(4-methylpent-3-en-1-yl)glutaryl-CoA <=> 7-Methyl-3-oxo-6-octenoyl-CoA + Acetate (R08090, EC 4.1.3.4). Catalysed by hydroxymethylglutaryl-CoA lyase: hmgL (mma_0124).
* 7-Methyl-3-oxo-6-octenoyl-CoA <=> 5-Methylhex-4-enoyl-CoA + Acetyl-CoA. 7-Methyl-3-oxo-6-octenoyl-CoA + CoA <=> 5-Methylhex-4-enoyl-CoA + Acetyl-CoA (R08091, EC 2.3.1.16). Catalysed by acetyl-CoA acyltransferase: fadA.
* (2E)-5-Methylhexa-2,4-dienoyl-CoA <=> 3-Hydroxy-5-methylhex-4-enoyl-CoA. (2E)-5-Methylhexa-2,4-dienoyl-CoA + H2O <=> 3-Hydroxy-5-methylhex-4-enoyl-CoA (R08093, EC 4.2.1.17). Catalysed by enoyl-CoA hydratase: paaG1.
* 5-Methyl-3-oxo-4-hexenoyl-CoA <=> 3-Methylcrotonyl-CoA. 5-Methyl-3-oxo-4-hexenoyl-CoA + CoA <=> 3-Methylcrotonyl-CoA + Acetyl-CoA (R08095, EC 2.3.1.16). Catalysed by acetyl-CoA acyltransferase: fadA.
* (S)-Mandelate <=> (R)-Mandelate (R03791, EC 5.1.2.2). Catalysed by mandelate racemase: manR (mma_3075).
* (S)-4-Hydroxymandelate <=> (R)-4-Hydroxymandelate (R04161, EC 5.1.2.2). Catalysed by mandelate racemase: manR.
* Chloranil <=> Tetrachlorohydroquinone. Tetrachlorohydroquinone + NAD+ <=> Chloranil + NADH + H+ (R11585, EC 1.1.1.404). Catalysed by tetrachlorobenzoquinone reductase: mma_2506.
* O-Phospho-L-serine <=> 3-Phosphonooxypyruvate. O-Phospho-L-serine + 2-Oxoglutarate <=> 3-Phosphonooxypyruvate + L-Glutamate (R04173, EC 2.6.1.52). Catalysed by phosphoserine aminotransferase: serC (mma_2674).
* 2,3,4,5-Tetrahydrodipicolinate <=> (2S,4S)-4-Hydroxy-2,3,4,5-tetrahydrodipicolinate. 2,3,4,5-Tetrahydrodipicolinate + NAD+ + H2O <=> (2S,4S)-4-Hydroxy-2,3,4,5-tetrahydrodipicolinate + NADH + H+ (R04198, EC 1.17.1.8). Catalysed by 4-hydroxy-tetrahydrodipicolinate reductase: dapB (mma_2892).
* 2,3,4,5-Tetrahydrodipicolinate <=> (2S,4S)-4-Hydroxy-2,3,4,5-tetrahydrodipicolinate. 2,3,4,5-Tetrahydrodipicolinate + NADP+ + H2O <=> (2S,4S)-4-Hydroxy-2,3,4,5-tetrahydrodipicolinate + NADPH + H+ (R04199, EC 1.17.1.8). Catalysed by 4-hydroxy-tetrahydrodipicolinate reductase: dapB.
* Protoanemonin <=> cis-Acetylacrylate. Protoanemonin + H2O <=> cis-Acetylacrylate (R05510, EC 3.1.1.45). Catalysed by carboxymethylenebutenolidase: mma_0324.
* 2,3,4,5-Tetrahydrodipicolinate <=> N-Succinyl-2-L-amino-6-oxoheptanedioate. Succinyl-CoA + 2,3,4,5-Tetrahydrodipicolinate + H2O <=> CoA + N-Succinyl-2-L-amino-6-oxoheptanedioate (R04365, EC 2.3.1.117). Catalysed by 2,3,4,5-tetrahydropyridine-2,6-dicarboxylate N-succinyltransferase: dapD (mma_2069).
* N-Succinyl-LL-2,6-diaminoheptanedioate <=> N-Succinyl-2-L-amino-6-oxoheptanedioate. N-Succinyl-LL-2,6-diaminoheptanedioate + 2-Oxoglutarate <=> N-Succinyl-2-L-amino-6-oxoheptanedioate + L-Glutamate (R04475, EC 2.6.1.17). Catalysed by acetylornithine/N-succinyldiaminopimelate aminotransferase: argM (mma_0683); N-succinyldiaminopimelate aminotransferase: dapC (mma_2068).
* cis-4-Carboxymethylenebut-2-en-4-olide <=> 2-Maleylacetate. cis-4-Carboxymethylenebut-2-en-4-olide + H2O <=> 2-Maleylacetate (R03893, EC 3.1.1.45). Catalysed by carboxymethylenebutenolidase: mma_0324.
* Chloroacetic acid <=> Glycolate. Chloroacetic acid + H2O <=> Glycolate + Hydrochloric acid (R05287, EC 3.8.1.2, 3.8.1.3). Catalysed by 2-haloacid dehalogenase: dhlB (mma_0898); haloacetate dehalogenase: mma_2342.
* trans-3-Chloro-2-propene-1-ol <=> trans-3-Chloroallyl aldehyde. trans-3-Chloro-2-propene-1-ol + NAD+ <=> trans-3-Chloroallyl aldehyde + NADH + H+ (R05233, EC 1.1.1.1). Catalysed by S-(hydroxymethyl)glutathione dehydrogenase / alcohol dehydrogenase: adhC, adhI.
* cis-3-Chloro-2-propene-1-ol <=> cis-3-Chloroallyl aldehyde. cis-3-Chloro-2-propene-1-ol + NAD+ <=> cis-3-Chloroallyl aldehyde + NADH + H+ (R05234, EC 1.1.1.1). Catalysed by S-(hydroxymethyl)glutathione dehydrogenase / alcohol dehydrogenase: adhC, adhI.
* Benzoylacetyl-CoA <=> Benzoyl-CoA. Benzoylacetyl-CoA + CoA <=> Benzoyl-CoA + Acetyl-CoA (R05506, EC 2.3.1.16). Catalysed by acetyl-CoA acyltransferase: fadA.
* cis-2-Chloro-4-carboxymethylenebut-2-en-1,4-olide <=> 2-Chloromaleylacetate. cis-2-Chloro-4-carboxymethylenebut-2-en-1,4-olide + H2O <=> 2-Chloromaleylacetate (R05511, EC 3.1.1.45). Catalysed by carboxymethylenebutenolidase: mma_0324.
* trans-4-Carboxymethylenebut-2-en-4-olide <=> 2-Maleylacetate. trans-4-Carboxymethylenebut-2-en-4-olide + H2O <=> 2-Maleylacetate (R06838, EC 3.1.1.45). Catalysed by carboxymethylenebutenolidase: mma_0324.
* Urea-1-carboxylate <=> CO2. Urea-1-carboxylate + H2O <=> 2 CO2 + 2 Ammonia (R00005, EC 3.5.1.54). Catalysed by allophanate hydrolase: uahA (mma_3078).
* 2,5-Dichloro-carboxymethylenebut-2-en-4-olide <=> 2,5-Dichloro-4-oxohex-2-enedioate. 2,5-Dichloro-carboxymethylenebut-2-en-4-olide + H2O <=> 2,5-Dichloro-4-oxohex-2-enedioate (R06835, EC 3.1.1.45). Catalysed by carboxymethylenebutenolidase: mma_0324.
* 4-Hydroxyphenacyl alcohol <=> 4-Hydroxybenzoate. 4-Hydroxyphenacyl alcohol + Oxygen <=> 4-Hydroxybenzoate + Formate (R01305, EC 1.13.11.41). Catalysed by 2,4'-dihydroxyacetophenone dioxygenase: mma_3547.
* 1-Hydroxymethylnaphthalene <=> 1-Naphthaldehyde. 1-Hydroxymethylnaphthalene + NAD+ <=> 1-Naphthaldehyde + NADH + H+ (R06917, EC 1.1.1.1). Catalysed by S-(hydroxymethyl)glutathione dehydrogenase / alcohol dehydrogenase: adhC, adhI.
* (2-Naphthyl)methanol <=> 2-Naphthaldehyde. (2-Naphthyl)methanol + NAD+ <=> 2-Naphthaldehyde + NADH + H+ (R06927, EC 1.1.1.1). Catalysed by S-(hydroxymethyl)glutathione dehydrogenase / alcohol dehydrogenase: adhC, adhI.
* 2-Phenylacetamide <=> Phenylacetic acid. 2-Phenylacetamide + H2O <=> Phenylacetic acid + Ammonia (R02540, EC 3.5.1.4). Catalysed by amidase: mma_0770.
* Benzamide <=> Benzoate. Benzamide + H2O <=> Benzoate + Ammonia (R05590, EC 3.5.1.4). Catalysed by amidase: mma_0770.
* 5-Fluoromuconolactone <=> 2-Maleylacetate. 5-Fluoromuconolactone + H2O <=> 2-Maleylacetate + Hydrofluoric acid (R08120, EC 3.1.1.45). Catalysed by carboxymethylenebutenolidase: mma_0324.
* 4-Fluoromuconolactone <=> 2-Maleylacetate. 4-Fluoromuconolactone + H2O <=> 2-Maleylacetate + Hydrofluoric acid (R08121, EC 3.1.1.45). Catalysed by carboxymethylenebutenolidase: mma_0324.
* 2,3,5-Trichlorodienelactone <=> 2,3,5-Trichloromaleylacetate. 2,3,5-Trichlorodienelactone + H2O <=> 2,3,5-Trichloromaleylacetate (R09136, EC 3.1.1.45). Catalysed by carboxymethylenebutenolidase: mma_0324.
* 3-Chloro-2-methyldienelactone <=> 3-Chloro-2-methylmaleylacetate. 3-Chloro-2-methyldienelactone + H2O <=> 3-Chloro-2-methylmaleylacetate (R09220, EC 3.1.1.45). Catalysed by carboxymethylenebutenolidase: mma_0324.
* 2-Chloro-5-methyl-cis-dienelactone <=> 2-Chloro-5-methylmaleylacetate. 2-Chloro-5-methyl-cis-dienelactone + H2O <=> 2-Chloro-5-methylmaleylacetate (R09222, EC 3.1.1.45). Catalysed by carboxymethylenebutenolidase: mma_0324.
* 3-Hydroxyaminophenol <=> Aminohydroquinone (R06988, EC 5.4.4.3). Catalysed by 3-(hydroxyamino)phenol mutase: glnA (mma_1078).
* 3-Hydroxyaminophenol <=> 4-Aminocatechol (R09284, EC 5.4.4.3). Catalysed by 3-(hydroxyamino)phenol mutase: glnA.
* Methanesulfonic acid <=> Sulfite. Methanesulfonic acid + Reduced FMN + Oxygen <=> FMN + Sulfite + H2O + Formaldehyde (R10206, EC 1.14.14.34, 1.14.14.5). Catalysed by FMN reductase: ssuE (mma_0738); alkanesulfonate monooxygenase: ssuD1 (mma_0740), ssuD2 (mma_1022).
* Oxamate <=> Ammonia + Oxalate. Oxamate + H2O <=> Oxalate + Ammonia (R11617, EC 3.5.1.126). Catalysed by oxamate amidohydrolase: ggt2 (mma_0601), ggt3 (mma_2541), ggt5 (mma_2912).
* 3,24-Dioxocholest-4-en-26-oyl-CoA <=> 3-Oxochol-4-en-24-oyl-CoA. 3,24-Dioxocholest-4-en-26-oyl-CoA + CoA <=> 3-Oxochol-4-en-24-oyl-CoA + Propanoyl-CoA (R13467, EC 2.3.1.16). Catalysed by acetyl-CoA acyltransferase: fadA.
* 3,22-Dioxochol-4-en-24-oyl-CoA <=> 3-Oxopregnene-20-carboxyl-CoA. 3,22-Dioxochol-4-en-24-oyl-CoA + CoA <=> 3-Oxopregnene-20-carboxyl-CoA + Acetyl-CoA (R13471, EC 2.3.1.16). Catalysed by acetyl-CoA acyltransferase: fadA.
* (2E)-3-[(3aS,4S,5R,7aS)-5-Hydroxy-7a-methyl-1-oxooctahydro-1H-inden-4-yl]prop-2-enoyl-CoA <=> 3-[(3aS,4S,5R,7aS)-5-Hydroxy-7a-methyl-1-oxooctahydro-1H-inden-4-yl]-3-hydroxypropanoyl-CoA. (2E)-3-[(3aS,4S,5R,7aS)-5-Hydroxy-7a-methyl-1-oxooctahydro-1H-inden-4-yl]prop-2-enoyl-CoA + H2O <=> 3-[(3aS,4S,5R,7aS)-5-Hydroxy-7a-methyl-1-oxooctahydro-1H-inden-4-yl]-3-hydroxypropanoyl-CoA (R13477, EC 4.2.1.-). Catalysed by enoyl-CoA hydratase: maoC (mma_1379).
* 3-[(3aS,4S,5R,7aS)-5-Hydroxy-7a-methyl-1-oxooctahydro-1H-inden-4-yl]-3-oxopropanoyl-CoA <=> (3aS,4S,5R,7aS)-5-Hydroxy-7a-methyl-1-oxooctahydro-1H-indene-4-carboxyl-CoA + Acetyl-CoA. 3-[(3aS,4S,5R,7aS)-5-Hydroxy-7a-methyl-1-oxooctahydro-1H-inden-4-yl]-3-oxopropanoyl-CoA + CoA <=> (3aS,4S,5R,7aS)-5-Hydroxy-7a-methyl-1-oxooctahydro-1H-indene-4-carboxyl-CoA + Acetyl-CoA (R13479, EC 2.3.1.16). Catalysed by acetyl-CoA acyltransferase: fadA.
* 9-Carboxy-6-methyl-3,7-dioxononanoyl-CoA <=> 7-Carboxy-4-methyl-5-oxoheptanoyl-CoA. 9-Carboxy-6-methyl-3,7-dioxononanoyl-CoA + CoA <=> 7-Carboxy-4-methyl-5-oxoheptanoyl-CoA + Acetyl-CoA (R13483, EC 2.3.1.16). Catalysed by acetyl-CoA acyltransferase: fadA.

Other genes on the map
* fdx (mma_1257): ferredoxin, 2Fe-2S [K04755]

Modules complete in this genome
* Ectoine biosynthesis, aspartate => ectoine (M00033)
* Pentose phosphate pathway, non-oxidative phase, fructose-6P => ribose-5P (M00007)
* Assimilatory sulfate reduction, sulfate => H2S (M00176)
* Assimilatory nitrate reduction, nitrate => ammonia (M00531)
* Sulfur oxidation, SOX system, thiosulfate => sulfate (M00595)
* CAM (Crassulacean acid metabolism), dark (M00168)
* Methylcitrate cycle (M00982)
